AGORA2 Helicobacter pylori UM037: Fatty acid oxidation
Organism: Helicobacter pylori UM037
8 reactions and 5 genes.
Reactions are grouped by the subsystem they have in other AGORA2 strains.

reaction | equation | compartment | EC | gene rule | PMID
acetyl-CoA C-acyltransferase (butanoyl-CoA) (r) | Acetyl-CoA + Butanoyl-CoA <-> 3-Oxohexanoyl-CoA + CoA | cytoplasm | 2.3.1.16 | N198_RS13605 or N198_RS13605 or WP_015644354.1 | -
acetyl-CoA C-acyltransferase (hexanoyl-CoA) (r) | Acetyl-CoA + Hexanoyl-CoA (n-C6:0CoA) <-> 3-Oxooctanoyl-CoA + CoA | cytoplasm | 2.3.1.16 | N198_RS13605 | -
acetyl-CoA C-acyltransferase (octanoyl-CoA) (r) | Acetyl-CoA + Octanoyl-CoA (n-C8:0CoA) <-> 3-Oxodecanoyl-CoA + CoA | cytoplasm | 2.3.1.16 | N198_RS13605 | -
acetyl-CoA C-acyltransferase (decanoyl-CoA) (r) | Acetyl-CoA + Decanoyl-CoA (n-C10:0CoA) <-> 3-Oxododecanoyl-CoA + CoA | cytoplasm | 2.3.1.16 | N198_RS13605 | -
acetyl-CoA C-acyltransferase (dodecanoyl-CoA) (r) | Acetyl-CoA + Dodecanoyl-CoA (n-C12:0CoA) <-> 3-Oxotetradecanoyl-CoA + CoA | cytoplasm | 2.3.1.16 | N198_RS13605 | -
acetyl-CoA C-acyltransferase (tetradecanoyl-CoA) (r) | Acetyl-CoA + Tetradecanoyl-CoA (n-C14:0CoA) <-> 3-oxopalmitoyl-CoA(4-) + CoA | cytoplasm | 2.3.1.16 | N198_RS13605 | -
O-Acylcarnitine acylhydrolase | H2O + O-Acylcarnitine <-> R total + L-Carnitine + H+ | cytoplasm | - | WP_015644576.1 | -
Acetyl Coenzyme A Acp Transacylase | acyl carrier protein + Acetyl-CoA <-> Acetyl-ACP + CoA | cytoplasm | 2.3.1.38 | N198_RS17775 and N198_RS11740 | -

Genes: N198_RS13605, WP_015644354.1, WP_015644576.1, N198_RS17775, N198_RS11740